A KEGG organism pathway
Organism: Methanosarcina barkeri 3 (Prokaryotes > Archaea > Methanobacteriota > Methanosarcina) (part 2 of 2)
Derived from the reference map by orthology, which does not show that the pathway is active here.

Reaction sequence 11 (genes listed for only part of it)
13) From the product of step 11: D-Xylulose 5-phosphate <=> D-Ribulose 5-phosphate. Reaction R01529. No gene is listed for this step.
14) D-Ribulose 5-phosphate <=> D-Ribulose 1,5-bisphosphate. Reaction R01523. No gene is listed for this step.

Further reactions
Acetoacetyl-CoA <=> Acetyl-CoA. 2 Acetyl-CoA <=> CoA + Acetoacetyl-CoA (R00238, EC 2.3.1.9). Catalysed by acetyl-CoA C-acetyltransferase: MSBR3_3069.
2-Hydroxymuconate <=> gamma-Oxalocrotonate (R03966, EC 5.3.2.6). Catalysed by 4-oxalocrotonate tautomerase: MSBR3_0861.
2-Hydroxy-5-methyl-cis,cis-muconate <=> 2-Oxo-5-methyl-cis-muconate (R05389, EC 5.3.2.6). Catalysed by 4-oxalocrotonate tautomerase: MSBR3_0861.
Oxaloacetate + Acetyl-CoA <=> Citrate. Citrate + CoA <=> Acetyl-CoA + H2O + Oxaloacetate (R00351, EC 2.3.3.1, 2.3.3.3). Catalysed by citrate synthase: MSBR3_2126; citrate (Re)-synthase: MSBR3_3141.
2-Oxoglutarate <=> L-Glutamate. L-Glutamate + NADP+ + H2O <=> 2-Oxoglutarate + Ammonia + NADPH + H+ (R00248, EC 1.4.1.13). Catalysed by glutamate synthase (NADPH) small chain: MSBR3_2740.
5-Oxopentanoate <=> Glutarate. 5-Oxopentanoate + NAD+ + H2O <=> Glutarate + NADH + H+ (R02401, EC 1.2.1.20). Catalysed by succinate-semialdehyde dehydrogenase / glutarate-semialdehyde dehydrogenase: MSBR3_0284.
Glycine <=> L-Serine. 5,10-Methylenetetrahydrofolate + Glycine + H2O <=> Tetrahydrofolate + L-Serine (R00945, EC 2.1.2.1). Catalysed by glycine hydroxymethyltransferase: MSBR3_1470.
2-Phospho-D-glycerate <=> Phosphoenolpyruvate. 2-Phospho-D-glycerate <=> Phosphoenolpyruvate + H2O (R00658, EC 4.2.1.11). Catalysed by enolase 1/2/3: MSBR3_0567.
D-Fructose 6-phosphate <=> alpha-D-Glucose 6-phosphate. alpha-D-Glucose 6-phosphate <=> D-Fructose 6-phosphate (R13199, EC 5.3.1.9). Catalysed by glucose-6-phosphate isomerase, archaeal: MSBR3_1758.
alpha-D-Glucose 6-phosphate <=> beta-D-Glucose 6-phosphate (R02739, EC 5.3.1.9). Catalysed by glucose-6-phosphate isomerase, archaeal: MSBR3_1758.
Phenylacetic acid <=> Phenylacetyl-CoA. ATP + Phenylacetic acid + CoA <=> AMP + Diphosphate + Phenylacetyl-CoA (R02539, EC 6.2.1.30). Catalysed by phenylacetate-CoA ligase: MSBR3_0544, MSBR3_0880, MSBR3_2723.
10-Formyltetrahydrofolate <=> 5,10-Methenyltetrahydrofolate. 5,10-Methenyltetrahydrofolate + H2O <=> 10-Formyltetrahydrofolate + H+ (R01655, EC 3.5.4.9). Catalysed by methylenetetrahydrofolate dehydrogenase (NADP+) / methenyltetrahydrofolate cyclohydrolase: MSBR3_1469.
5,10-Methenyltetrahydrofolate <=> 5,10-Methylenetetrahydrofolate. 5,10-Methylenetetrahydrofolate + NADP+ <=> 5,10-Methenyltetrahydrofolate + NADPH (R01220, EC 1.5.1.5). Catalysed by methylenetetrahydrofolate dehydrogenase (NADP+) / methenyltetrahydrofolate cyclohydrolase: MSBR3_1469.
5,10-Methylenetetrahydrofolate <=> 5-Methyltetrahydrofolate. 5-Methyltetrahydrofolate + NAD+ <=> 5,10-Methylenetetrahydrofolate + NADH + H+ (R07168, EC 1.5.1.54). Catalysed by methylenetetrahydrofolate reductase (NADH): MSBR3_1466.
Acetyl-CoA + Tetrahydrofolate <=> CO + 5-Methyltetrahydrofolate. Tetrahydrofolate + Acetyl-CoA <=> 5-Methyltetrahydrofolate + CoA + CO (R10243, EC 2.1.1.258, 2.3.1.169). Catalysed by acetyl-CoA decarbonylase/synthase, CODH/ACS complex subunit delta: MSBR3_2711, MSBR3_2951; acetyl-CoA decarbonylase/synthase, CODH/ACS complex subunit gamma: MSBR3_2710, MSBR3_2950.
Fumarate <=> Succinate. Fumarate + Coenzyme M + Coenzyme B <=> Succinate + Coenzyme M 7-mercaptoheptanoylthreonine-phosphate heterodisulfide (R10660, EC 1.3.4.1). Catalysed by fumarate reductase (CoM/CoB) subunit B: MSBR3_0027.
(2R)-3-Sulfolactate <=> 3-Sulfopyruvate. (2R)-3-Sulfolactate + NAD+ <=> 3-Sulfopyruvate + NADH + H+ (R07136, EC 1.1.1.37). Catalysed by malate dehydrogenase: MSBR3_1756.
3-Sulfopyruvate <=> Sulfoacetaldehyde. 3-Sulfopyruvate <=> Sulfoacetaldehyde + CO2 (R05774, EC 4.1.1.79). Catalysed by sulfopyruvate decarboxylase: MSBR3_0081.
Sulfoacetaldehyde <=> Coenzyme M. [Protein]-S-sulfanyl-L-cysteine + Sulfoacetaldehyde + 4 Reduced ferredoxin + 4 H+ <=> [Protein]-L-cysteine + Coenzyme M + 4 Oxidized ferredoxin (R09153, EC 2.8.1.17). Catalysed by sulfoacetaldehyde sulfurtransferase: MSBR3_0080.
D-Glyceraldehyde <=> D-Glycerate. D-Glyceraldehyde + H2O + Oxidized ferredoxin <=> D-Glycerate + H+ + Reduced ferredoxin (R08571, EC 1.2.7.5). Catalysed by aldehyde:ferredoxin oxidoreductase: MSBR3_3214.
L-Aspartate <=> 4-Phospho-L-aspartate. ATP + L-Aspartate <=> ADP + 4-Phospho-L-aspartate (R00480, EC 2.7.2.4). Catalysed by aspartate kinase: MSBR3_2298.
4-Phospho-L-aspartate <=> L-Aspartate 4-semialdehyde. L-Aspartate 4-semialdehyde + Orthophosphate + NADP+ <=> 4-Phospho-L-aspartate + NADPH + H+ (R02291, EC 1.2.1.11). Catalysed by aspartate-semialdehyde dehydrogenase: MSBR3_2080.
3'-Phosphoadenylyl sulfate <=> Sulfite. Thioredoxin + 3'-Phosphoadenylyl sulfate <=> Thioredoxin disulfide + Sulfite + Adenosine 3',5'-bisphosphate (R02021, EC 1.8.4.8). Catalysed by phosphoadenosine phosphosulfate reductase: MSBR3_0815, MSBR3_3078.
Sulfite <=> Hydrogen sulfide. Hydrogen sulfide + 3 NADP+ + 3 H2O <=> Sulfite + 3 NADPH + 3 H+ (R00858, EC 1.8.1.2). Catalysed by anaerobic sulfite reductase subunit C: MSBR3_1592.
Methanol <=> 2-(Methylthio)ethanesulfonate. Methanol + Coenzyme M <=> 2-(Methylthio)ethanesulfonate + H2O (R09098, EC 2.1.1.246, 2.1.1.90). Catalysed by methanol---5-hydroxybenzimidazolylcobamide Co-methyltransferase: MSBR3_2096, MSBR3_2380, MSBR3_3273; [methyl-Co(III) methanol/glycine betaine-specific corrinoid protein]:coenzyme M methyltransferase: MSBR3_1746, MSBR3_2381, MSBR3_3262; methanol corrinoid protein: MSBR3_2097, MSBR3_2379, MSBR3_3272.
(Z)-But-2-ene-1,2,3-tricarboxylate <=> (2S,3R)-3-Hydroxybutane-1,2,3-tricarboxylate. (2S,3R)-3-Hydroxybutane-1,2,3-tricarboxylate <=> (Z)-But-2-ene-1,2,3-tricarboxylate + H2O (R04425, EC 4.2.1.99). Catalysed by aconitate hydratase A / 2-methylisocitrate dehydratase: MSBR3_2127.
Acetate <=> Acetyl-CoA. ATP + Acetate + CoA <=> ADP + Acetyl-CoA + Orthophosphate (R00229, EC 6.2.1.13). Catalysed by acetate---CoA ligase (ADP-forming) subunit alpha: MSBR3_1442; acetate---CoA ligase (ADP-forming) subunit beta: MSBR3_2534.
Acetylene <=> Ethylene. Acetylene + Reduced ferredoxin + 2 H+ + ATP + H2O <=> Ethylene + Oxidized ferredoxin + ADP + Orthophosphate (R05496, EC 1.18.6.1). Catalysed by nitrogenase delta subunit: MSBR3_1833; nitrogenase molybdenum-iron protein alpha chain: MSBR3_0858, MSBR3_1834, MSBR3_2675; nitrogenase iron protein NifH: MSBR3_0866, MSBR3_2678; nitrogenase molybdenum-iron protein beta chain: MSBR3_0857, MSBR3_1832, MSBR3_2674.
Glycolate <=> Glyoxylate. Glycolate + Oxygen <=> Glyoxylate + Hydrogen peroxide (R00475, EC 1.1.3.15). Catalysed by glycolate dehydrogenase FAD-linked subunit: MSBR3_0026.
Glycolate <=> Glyoxylate. Glycolate + Acceptor <=> Glyoxylate + Reduced acceptor (R00476, EC 1.1.99.14). Catalysed by glycolate dehydrogenase FAD-linked subunit: MSBR3_0026.
Pyruvate <=> Phosphoenolpyruvate. ATP + Pyruvate <=> ADP + Phosphoenolpyruvate (R00200, EC 2.7.1.40). Catalysed by pyruvate kinase: MSBR3_2682.
Phosphoenolpyruvate <=> Enolpyruvoyl-2-diphospho-5'-guanosine. Phosphoenolpyruvate + GTP <=> Enolpyruvoyl-2-diphospho-5'-guanosine + Diphosphate (R12646, EC 2.7.7.105). Catalysed by 2-phospho-L-lactate/phosphoenolpyruvate guanylyltransferase: MSBR3_1293.
Enolpyruvoyl-2-diphospho-5'-guanosine + 7,8-Didemethyl-8-hydroxy-5-deazariboflavin <=> Dehydro coenzyme F420-0. Enolpyruvoyl-2-diphospho-5'-guanosine + 7,8-Didemethyl-8-hydroxy-5-deazariboflavin <=> GMP + Dehydro coenzyme F420-0 (R12648, EC 2.7.8.28). Catalysed by LPPG:FO 2-phospho-L-lactate transferase: MSBR3_1916.
Succinate semialdehyde <=> Succinate. Succinate semialdehyde + NAD+ + H2O <=> Succinate + NADH + H+ (R00713, EC 1.2.1.16). Catalysed by succinate-semialdehyde dehydrogenase / glutarate-semialdehyde dehydrogenase: MSBR3_0284.
Succinate semialdehyde <=> Succinate. Succinate semialdehyde + NADP+ + H2O <=> Succinate + NADPH + H+ (R00714, EC 1.2.1.16, 1.2.1.79). Catalysed by succinate-semialdehyde dehydrogenase / glutarate-semialdehyde dehydrogenase: MSBR3_0284.
L-Glutamate <=> L-Glutamine. 2 L-Glutamate + NADP+ <=> L-Glutamine + 2-Oxoglutarate + NADPH + H+ (R00114, EC 1.4.1.13). Catalysed by glutamate synthase (NADPH) small chain: MSBR3_2740.
L-Glutamate <=> 4-Aminobutanoate. L-Glutamate <=> 4-Aminobutanoate + CO2 (R00261, EC 4.1.1.15). Catalysed by glutamate decarboxylase: MSBR3_0992.
4-Aminobutanoate <=> Succinate semialdehyde. 4-Aminobutanoate + 2-Oxoglutarate <=> Succinate semialdehyde + L-Glutamate (R01648, EC 2.6.1.19). Catalysed by 4-aminobutyrate aminotransferase: MSBR3_1117.
L-Glutamate <=> L-Glutamyl-tRNA(Glu). tRNA(Glu) + L-Glutamate + ATP <=> L-Glutamyl-tRNA(Glu) + Diphosphate + AMP (R05578, EC 6.1.1.17). Catalysed by glutamyl-tRNA synthetase: MSBR3_2005.
L-Glutamyl-tRNA(Glu) <=> (S)-4-Amino-5-oxopentanoate. L-Glutamyl-tRNA(Glu) + NADPH + H+ <=> (S)-4-Amino-5-oxopentanoate + tRNA(Glu) + NADP+ (R04109, EC 1.2.1.70). Catalysed by glutamyl-tRNA reductase: MSBR3_1996.
(S)-4-Amino-5-oxopentanoate <=> 5-Aminolevulinate. 5-Aminolevulinate <=> (S)-4-Amino-5-oxopentanoate (R02272, EC 5.4.3.8). Catalysed by glutamate-1-semialdehyde 2,1-aminomutase: MSBR3_1998.
5-Aminolevulinate <=> Porphobilinogen. 2 5-Aminolevulinate <=> Porphobilinogen + 2 H2O (R00036, EC 4.2.1.24). Catalysed by porphobilinogen synthase: MSBR3_1997.
Porphobilinogen <=> Hydroxymethylbilane. 4 Porphobilinogen + H2O <=> Hydroxymethylbilane + 4 Ammonia (R00084, EC 2.5.1.61). Catalysed by hydroxymethylbilane synthase: MSBR3_1999.
Hydroxymethylbilane <=> Uroporphyrinogen III. Hydroxymethylbilane <=> Uroporphyrinogen III + H2O (R03165, EC 4.2.1.75). Catalysed by uroporphyrinogen-III synthase: MSBR3_1691.
Uroporphyrinogen III <=> Precorrin 2. 2 S-Adenosyl-L-methionine + Uroporphyrinogen III <=> 2 S-Adenosyl-L-homocysteine + Precorrin 2 (R03194, EC 2.1.1.107). Catalysed by uroporphyrin-III C-methyltransferase: MSBR3_1692.
Isocitrate <=> 2-Oxoglutarate. Isocitrate + NAD+ <=> 2-Oxoglutarate + CO2 + NADH + H+ (R00709, EC 1.1.1.41). Catalysed by isocitrate dehydrogenase (NAD+): MSBR3_3140.
3-Phospho-D-glycerate <=> 3-Phosphonooxypyruvate. 3-Phospho-D-glycerate + NAD+ <=> 3-Phosphonooxypyruvate + NADH + H+ (R01513, EC 1.1.1.95). Catalysed by D-3-phosphoglycerate dehydrogenase / 2-oxoglutarate reductase: MSBR3_2048.
D-Fructose 6-phosphate <=> D-Fructose 1,6-bisphosphate. ADP + D-Fructose 6-phosphate <=> AMP + D-Fructose 1,6-bisphosphate (R05805, EC 2.7.1.146). Catalysed by ADP-dependent phosphofructokinase/glucokinase: MSBR3_2515, MSBR3_2516.
D-Ribose 5-phosphate <=> 5-Phospho-alpha-D-ribose 1-diphosphate. ATP + D-Ribose 5-phosphate <=> AMP + 5-Phospho-alpha-D-ribose 1-diphosphate (R01049, EC 2.7.6.1). Catalysed by ribose-phosphate pyrophosphokinase: MSBR3_2879.
L-Lysine <=> (2R,3R)-3-Methylornithine (R10010, EC 5.4.99.58). Catalysed by methylornithine synthase: MSBR3_2276.
(2R,3R)-3-Methylornithine + L-Lysine <=> (2R,3R)-3-Methylornithinyl-N6-lysine. L-Lysine + (2R,3R)-3-Methylornithine + ATP <=> (2R,3R)-3-Methylornithinyl-N6-lysine + Products of ATP breakdown (R10011, EC 6.3.2.59). Catalysed by 3-methylornithine--L-lysine ligase: MSBR3_2275.
(2R,3R)-3-Methylornithinyl-N6-lysine <=> (2R,3R)-3-Methylglutamyl-5-semialdehyde-N6-lysine. (2R,3R)-3-Methylornithinyl-N6-lysine + NAD+ + H2O <=> (2R,3R)-3-Methylglutamyl-5-semialdehyde-N6-lysine + Ammonia + NADH + H+ (R10012, EC 1.4.1.-). Catalysed by 3-methylornithyl-N6-L-lysine dehydrogenase: MSBR3_2274.
L-Serine <=> O-Acetyl-L-serine. L-Serine + Acetyl-CoA <=> O-Acetyl-L-serine + CoA (R00586, EC 2.3.1.30). Catalysed by serine O-acetyltransferase: MSBR3_0963, MSBR3_1622, MSBR3_3077.
Hydrogen sulfide + O-Acetyl-L-serine <=> Acetate + L-Cysteine. O-Acetyl-L-serine + Hydrogen sulfide <=> L-Cysteine + Acetate (R00897, EC 2.5.1.47). Catalysed by cysteine synthase: MSBR3_0964.
L-Serine <=> 5,10-Methylenetetrahydromethanopterin. L-Serine + 5,6,7,8-Tetrahydromethanopterin <=> 5,10-Methylenetetrahydromethanopterin + Glycine + H2O (R09099, EC 2.1.2.1). Catalysed by glycine hydroxymethyltransferase: MSBR3_1470.
2-Phospho-D-glycerate <=> 3-Phospho-D-glycerate (R01518, EC 5.4.2.11, 5.4.2.12). Catalysed by 2,3-bisphosphoglycerate-dependent phosphoglycerate mutase: MSBR3_0788; 2,3-bisphosphoglycerate-independent phosphoglycerate mutase: MSBR3_1127, MSBR3_3249; 2,3-bisphosphoglycerate-independent phosphoglycerate mutase: MSBR3_2297.
alpha-D-Glucose 6-phosphate <=> beta-D-Fructose 6-phosphate (R02740, EC 5.3.1.9). Catalysed by glucose-6-phosphate isomerase, archaeal: MSBR3_1758.
4-Hydroxybenzoate <=> Phenol. 4-Hydroxybenzoate <=> Phenol + CO2 (R01238, EC 4.1.1.61). Catalysed by flavin prenyltransferase: MSBR3_1913.
Formylmethanofuran <=> Formate. Formylmethanofuran + H2O <=> Formate + Methanofuran (R08060, EC 1.2.7.12). Catalysed by formylmethanofuran dehydrogenase subunit A: MSBR3_0156, MSBR3_2178; formylmethanofuran dehydrogenase subunit B: MSBR3_0153, MSBR3_0801, MSBR3_1837, MSBR3_2181; formylmethanofuran dehydrogenase subunit C: MSBR3_0155, MSBR3_2179; formylmethanofuran dehydrogenase subunit D: MSBR3_0154, MSBR3_0802, MSBR3_2180; 4Fe-4S ferredoxin: MSBR3_0157, MSBR3_0797, MSBR3_2177; 4Fe-4S ferredoxin: MSBR3_0800; formylmethanofuran dehydrogenase subunit E: MSBR3_0158, MSBR3_2067, MSBR3_2176.
Links Coenzyme M + 5-Methyl-H4SPT and 2-(Methylthio)ethanesulfonate + Tetrahydrosarcinapterin. 5-Methyl-H4SPT + Coenzyme M + 2 Sodium cation(side 1) <=> Tetrahydrosarcinapterin + 2-(Methylthio)ethanesulfonate + 2 Sodium cation(side 2) (R12291, EC 7.2.1.4). Catalysed by tetrahydromethanopterin S-methyltransferase subunit A: MSBR3_0127, MSBR3_2146, MSBR3_2456; tetrahydromethanopterin S-methyltransferase subunit B: MSBR3_2147; tetrahydromethanopterin S-methyltransferase subunit C: MSBR3_2148; tetrahydromethanopterin S-methyltransferase subunit D: MSBR3_2149; tetrahydromethanopterin S-methyltransferase subunit E: MSBR3_2150; tetrahydromethanopterin S-methyltransferase subunit F: MSBR3_2145; tetrahydromethanopterin S-methyltransferase subunit G: MSBR3_2144; tetrahydromethanopterin S-methyltransferase subunit H: MSBR3_2143, MSBR3_2457.
Formaldehyde <=> Formate. Formaldehyde + NAD+ + H2O <=> Formate + NADH + H+ (R00604, EC 1.2.1.46). Catalysed by glutathione-independent formaldehyde dehydrogenase: MSBR3_0044.
Formaldehyde <=> 5,10-Methylenetetrahydromethanopterin. 5,6,7,8-Tetrahydromethanopterin + Formaldehyde <=> 5,10-Methylenetetrahydromethanopterin + H2O (R08058, EC 4.2.1.147). Catalysed by 5,6,7,8-tetrahydromethanopterin hydro-lyase: MSBR3_2463; bifunctional enzyme Fae/Hps: MSBR3_2375.
Coenzyme F420 <=> Reduced coenzyme F420. Coenzyme F420 + Hydrogen <=> Reduced coenzyme F420 (R03025, EC 1.12.98.1). Catalysed by coenzyme F420 hydrogenase subunit alpha: MSBR3_2973; coenzyme F420 hydrogenase subunit beta: MSBR3_2970, MSBR3_3176; coenzyme F420 hydrogenase subunit delta: MSBR3_2972; coenzyme F420 hydrogenase subunit gamma: MSBR3_2971.
L-Aspartate 4-semialdehyde <=> (2S,4S)-4-Hydroxy-2,3,4,5-tetrahydrodipicolinate. L-Aspartate 4-semialdehyde + Pyruvate <=> (2S,4S)-4-Hydroxy-2,3,4,5-tetrahydrodipicolinate + H2O (R10147, EC 4.3.3.7). Catalysed by 4-hydroxy-tetrahydrodipicolinate synthase: MSBR3_3355.
Ammonia <=> L-Glutamine. ATP + L-Glutamate + Ammonia <=> ADP + Orthophosphate + L-Glutamine (R00253, EC 6.3.1.2). Catalysed by glutamine synthetase: MSBR3_1060, MSBR3_3180.
Hydrogen sulfide <=> Sulfite. Sulfite + 3 NADH + 3 H+ <=> Hydrogen sulfide + 3 NAD+ + 3 H2O (R10146). Catalysed by anaerobic sulfite reductase subunit C: MSBR3_1592.
Methanethiol <=> Dimethyl sulfide. S-Adenosyl-L-methionine + Methanethiol <=> S-Adenosyl-L-homocysteine + Dimethyl sulfide (R11546, EC 2.1.1.334). Catalysed by methanethiol S-methyltransferase: MSBR3_0546.
Nitrogen <=> Ammonia. 16 ATP + Nitrogen + 8 Reduced ferredoxin + 8 H+ + 16 H2O <=> 16 Orthophosphate + 16 ADP + 8 Oxidized ferredoxin + 2 Ammonia + Hydrogen (R05185, EC 1.18.6.1). Catalysed by nitrogenase delta subunit: MSBR3_1833; nitrogenase molybdenum-iron protein alpha chain: MSBR3_0858, MSBR3_1834, MSBR3_2675; nitrogenase iron protein NifH: MSBR3_0866, MSBR3_2678; nitrogenase molybdenum-iron protein beta chain: MSBR3_0857, MSBR3_1832, MSBR3_2674.
D-Glucose 1-phosphate <=> UDP-glucose. UTP + D-Glucose 1-phosphate <=> Diphosphate + UDP-glucose (R00289, EC 2.7.7.9). Catalysed by UTP--glucose-1-phosphate uridylyltransferase: MSBR3_0266, MSBR3_3326.
UDP-glucose <=> UDP-glucuronate. UDP-glucose + H2O + 2 NAD+ <=> UDP-glucuronate + 2 NADH + 2 H+ (R00286, EC 1.1.1.22). Catalysed by UDPglucose 6-dehydrogenase: MSBR3_3325.
O-Phospho-L-serine <=> L-Serine. O-Phospho-L-serine + H2O <=> L-Serine + Orthophosphate (R00582, EC 3.1.3.3). Catalysed by phosphoserine phosphatase: MSBR3_3303.
Ethanol <=> Acetaldehyde. Ethanol + NAD+ <=> Acetaldehyde + NADH + H+ (R00754, EC 1.1.1.1). Catalysed by alcohol dehydrogenase: MSBR3_0624.
D-Fructose 1-phosphate <=> Glycerone phosphate. D-Fructose 1-phosphate <=> Glycerone phosphate + D-Glyceraldehyde (R02568, EC 4.1.2.13). Catalysed by fructose-bisphosphate aldolase / 6-deoxy-5-ketofructose 1-phosphate synthase: MSBR3_2683; fructose-bisphosphate aldolase / 2-amino-3,7-dideoxy-D-threo-hept-6-ulosonate synthase: MSBR3_2087, MSBR3_2364.
beta-D-Glucose <=> beta-D-Glucose 6-phosphate. beta-D-Glucose + ADP <=> beta-D-Glucose 6-phosphate + AMP (R09086, EC 2.7.1.147). Catalysed by ADP-dependent phosphofructokinase/glucokinase: MSBR3_2515, MSBR3_2516.
alpha-D-Glucose <=> alpha-D-Glucose 6-phosphate. alpha-D-Glucose + ADP <=> alpha-D-Glucose 6-phosphate + AMP (R09085, EC 2.7.1.147). Catalysed by ADP-dependent phosphofructokinase/glucokinase: MSBR3_2515, MSBR3_2516.
D-Glucose 1-phosphate <=> alpha-D-Glucose 6-phosphate (R00959, EC 5.4.2.2). Catalysed by phosphomannomutase / phosphoglucomutase: MSBR3_2120.
Benzoyl phosphate <=> Benzoate. Benzoyl phosphate + H2O <=> Benzoate + Orthophosphate (R01421, EC 3.6.1.7). Catalysed by acylphosphatase: MSBR3_0398.
O-Phospho-L-homoserine <=> L-Threonine. O-Phospho-L-homoserine + H2O <=> L-Threonine + Orthophosphate (R01466, EC 4.2.3.1). Catalysed by threonine synthase: MSBR3_2476.
L-Homoserine <=> L-Aspartate 4-semialdehyde. L-Homoserine + NAD+ <=> L-Aspartate 4-semialdehyde + NADH + H+ (R01773, EC 1.1.1.3). Catalysed by homoserine dehydrogenase: MSBR3_1351.
L-Homoserine <=> L-Aspartate 4-semialdehyde. L-Homoserine + NADP+ <=> L-Aspartate 4-semialdehyde + NADPH + H+ (R01775, EC 1.1.1.3). Catalysed by homoserine dehydrogenase: MSBR3_1351.
L-Homoserine <=> O-Succinyl-L-homoserine. Succinyl-CoA + L-Homoserine <=> CoA + O-Succinyl-L-homoserine (R01777, EC 2.3.1.46). Catalysed by homoserine O-acetyltransferase/O-succinyltransferase: MSBR3_0970.
meso-2,6-Diaminoheptanedioate <=> L-Lysine. meso-2,6-Diaminoheptanedioate <=> L-Lysine + CO2 (R00451, EC 4.1.1.20). Catalysed by diaminopimelate decarboxylase: MSBR3_1927.
L-Fuculose 1-phosphate <=> (S)-Lactaldehyde + Glycerone phosphate. L-Fuculose 1-phosphate <=> Glycerone phosphate + (S)-Lactaldehyde (R02262, EC 4.1.2.17). Catalysed by L-fuculose-phosphate aldolase: MSBR3_2138.
2-Carboxy-2,5-dihydro-5-oxofuran-2-acetate <=> 2-Oxo-2,3-dihydrofuran-5-acetate. 2-Carboxy-2,5-dihydro-5-oxofuran-2-acetate <=> 2-Oxo-2,3-dihydrofuran-5-acetate + CO2 (R03470, EC 4.1.1.44). Catalysed by 4-carboxymuconolactone decarboxylase: MSBR3_2826.
O-Phospho-L-serine <=> 3-Phosphonooxypyruvate. O-Phospho-L-serine + 2-Oxoglutarate <=> 3-Phosphonooxypyruvate + L-Glutamate (R04173, EC 2.6.1.52). Catalysed by phosphoserine aminotransferase: MSBR3_2962.
2,3,4,5-Tetrahydrodipicolinate <=> (2S,4S)-4-Hydroxy-2,3,4,5-tetrahydrodipicolinate. 2,3,4,5-Tetrahydrodipicolinate + NAD+ + H2O <=> (2S,4S)-4-Hydroxy-2,3,4,5-tetrahydrodipicolinate + NADH + H+ (R04198, EC 1.17.1.8). Catalysed by 4-hydroxy-tetrahydrodipicolinate reductase: MSBR3_3356.
2,3,4,5-Tetrahydrodipicolinate <=> (2S,4S)-4-Hydroxy-2,3,4,5-tetrahydrodipicolinate. 2,3,4,5-Tetrahydrodipicolinate + NADP+ + H2O <=> (2S,4S)-4-Hydroxy-2,3,4,5-tetrahydrodipicolinate + NADPH + H+ (R04199, EC 1.17.1.8). Catalysed by 4-hydroxy-tetrahydrodipicolinate reductase: MSBR3_3356.
N-Succinyl-LL-2,6-diaminoheptanedioate <=> N-Succinyl-2-L-amino-6-oxoheptanedioate. N-Succinyl-LL-2,6-diaminoheptanedioate + 2-Oxoglutarate <=> N-Succinyl-2-L-amino-6-oxoheptanedioate + L-Glutamate (R04475, EC 2.6.1.17). Catalysed by acetylornithine/N-succinyldiaminopimelate aminotransferase: MSBR3_0407, MSBR3_2307.
trans-3-Chloro-2-propene-1-ol <=> trans-3-Chloroallyl aldehyde. trans-3-Chloro-2-propene-1-ol + NAD+ <=> trans-3-Chloroallyl aldehyde + NADH + H+ (R05233, EC 1.1.1.1). Catalysed by alcohol dehydrogenase: MSBR3_0624.
cis-3-Chloro-2-propene-1-ol <=> cis-3-Chloroallyl aldehyde. cis-3-Chloro-2-propene-1-ol + NAD+ <=> cis-3-Chloroallyl aldehyde + NADH + H+ (R05234, EC 1.1.1.1). Catalysed by alcohol dehydrogenase: MSBR3_0624.
1-Hydroxymethylnaphthalene <=> 1-Naphthaldehyde. 1-Hydroxymethylnaphthalene + NAD+ <=> 1-Naphthaldehyde + NADH + H+ (R06917, EC 1.1.1.1). Catalysed by alcohol dehydrogenase: MSBR3_0624.
(2-Naphthyl)methanol <=> 2-Naphthaldehyde. (2-Naphthyl)methanol + NAD+ <=> 2-Naphthaldehyde + NADH + H+ (R06927, EC 1.1.1.1). Catalysed by alcohol dehydrogenase: MSBR3_0624.
Trinitrotoluene <=> 4-Hydroxylamino-2,6-dinitrotoluene. Trinitrotoluene + 2 NADPH + 2 H+ <=> 4-Hydroxylamino-2,6-dinitrotoluene + 2 NADP+ + H2O (R08014, EC 1.-.-.-). Catalysed by N-ethylmaleimide reductase: MSBR3_2949.
2,4-Diamino-6-nitrotoluene <=> 2,4-Diamino-6-hydroxylaminotoluene (R08034, EC 1.2.7.1, 1.2.7.4). Catalysed by pyruvate ferredoxin oxidoreductase alpha subunit: MSBR3_3454; pyruvate ferredoxin oxidoreductase beta subunit: MSBR3_0188, MSBR3_3455; pyruvate ferredoxin oxidoreductase delta subunit: MSBR3_3453; pyruvate ferredoxin oxidoreductase gamma subunit: MSBR3_3452; anaerobic carbon-monoxide dehydrogenase iron sulfur subunit: MSBR3_0094; anaerobic carbon-monoxide dehydrogenase catalytic subunit: MSBR3_0095.
Trinitrotoluene <=> 4-Hydroxylamino-2,6-dinitrotoluene. Trinitrotoluene + 2 NADH + 2 H+ <=> 4-Hydroxylamino-2,6-dinitrotoluene + 2 NAD+ + H2O (R08017, EC 1.-.-.-). Catalysed by N-ethylmaleimide reductase: MSBR3_2949.
Trinitrotoluene <=> 2-Hydroxylamino-4,6-dinitrotoluene. Trinitrotoluene + 2 NADH + 2 H+ <=> 2-Hydroxylamino-4,6-dinitrotoluene + 2 NAD+ + H2O (R08042, EC 1.-.-.-). Catalysed by N-ethylmaleimide reductase: MSBR3_2949.

Other genes on the map
MSBR3_3194: putative ABC transporter ATP-binding protein [K00400]
MSBR3_3225: Methyl coenzyme M reductase system component A2 [K00400]
MSBR3_2342: Methyl coenzyme M reductase operon protein C [K03421]
MSBR3_2343: Methyl coenzyme M reductase operon protein D [K03422]

The pathway described above: Microbial metabolism in diverse environments - Methanosarcina barkeri 3
KEGG pathway mbak01120

Modules complete in this genome
Methanogenesis, methanol => methane (M00356)
Methanogenesis, acetate => methane (M00357)
F420 biosynthesis, archaea (M00378)
Acetyl-CoA pathway, CO2 => acetyl-CoA (M00422)
Methanogenesis, methylamine/dimethylamine/trimethylamine => methane (M00563)
2-Oxocarboxylic acid chain extension, 2-oxoglutarate => 2-oxoadipate => 2-oxopimelate => 2-oxosuberate (M00608)
Methanogenesis, CO2 => methane (M00567)
Phosphate acetyltransferase-acetate kinase pathway, acetyl-CoA => acetate (M00579)
Pentose phosphate pathway, archaea, fructose-6P => ribose-5P (M00580)
CAM (Crassulacean acid metabolism), dark (M00168)
Nitrogen fixation, nitrogen => ammonia (M00175)
Coenzyme F430 biosynthesis, sirohydrochlorin => coenzyme F430 (M00836)
